AGORA 1.03 Cloacibacillus evryensis DSM 19522: Pentose and glucuronate interconversions
Organism: Cloacibacillus evryensis DSM 19522
11 reactions and 12 genes.

- D-ribulose 5-phosphate(2-) <-> D-Arabinose 5-phosphate in the cytosol. arabinose-5-phosphate isomerase (EC 5.3.1.13), encoded by g.216301.CDS.2453.
- D-Altronate -> 2-Dehydro-3-deoxy-D-gluconate + Water in the cytosol. altronate hydrolase (EC 4.2.1.7), encoded by g.216301.CDS.834 or g.216301.CDS.774.
- 2-Dehydro-3-deoxy-D-gluconate + ATP -> 2-Dehydro-3-deoxy-D-gluconate 6-phosphate + ADP + proton in the cytosol. 2-dehydro-3-deoxygluconokinase (EC 2.7.1.178, 2.7.1.45), encoded by g.216301.CDS.3213.
- D-ribose <-> D-ribulose in the cytosol. D ribose aldose ketose isomerase, encoded by g.216301.CDS.1459.
- proton + (R)-lactaldehyde + Nicotinamide adenine dinucleotide - reduced <-> (R)-propane-1,2-diol + Nicotinamide adenine dinucleotide in the cytosol. lacaldehyde reductase (R-propane-1,2-diol forming) (EC 1.1.1.77), encoded by g.216301.CDS.1679.
- D-Mannonate + Nicotinamide adenine dinucleotide <-> D-Fructuronate + proton + Nicotinamide adenine dinucleotide - reduced in the cytosol. Mannonate oxidoreductase (EC 1.1.1.57), encoded by g.216301.CDS.3215.
- D-Mannonate -> 2-Dehydro-3-deoxy-D-gluconate + Water in the cytosol. D-mannonate hydrolyase (EC 4.2.1.8), encoded by g.216301.CDS.3089.
- Water + 2 Nicotinamide adenine dinucleotide + UDPglucose <-> 3 proton + 2 Nicotinamide adenine dinucleotide - reduced + UDP-D-glucuronate in the cytosol. UDPglucoseNAD+ oxidoreductase, encoded by g.216301.CDS.734 or g.216301.CDS.1797.
- aldehydo-D-xylose <-> D-xylulose in the cytosol. xylose isomerase (EC 5.3.1.5), encoded by g.216301.CDS.1781.
- 3-dehydro-L-gulonate + Nicotinamide adenine dinucleotide phosphate <-> (4R,5S)-4,5,6-trihydroxy-2,3-dioxohexanoate + proton + Nicotinamide adenine dinucleotide phosphate - reduced in the cytosol. 3-Dehydro-L-gulonate:NAD+ 2-oxidoreductase, encoded by g.216301.CDS.2947 or g.216301.CDS.2947.
- (4R,5S)-4,5,6-trihydroxy-2,3-dioxohexanoate + proton + Nicotinamide adenine dinucleotide - reduced -> 3-dehydro-L-gulonate + Nicotinamide adenine dinucleotide in the cytosol. 2,3 dioxo-L-gulonate reductase (EC 1.1.1.130), encoded by g.216301.CDS.2947 or g.216301.CDS.2947.

Genes: g.216301.CDS.2947, g.216301.CDS.2453, g.216301.CDS.834, g.216301.CDS.774, g.216301.CDS.3213, g.216301.CDS.1459, g.216301.CDS.1679, g.216301.CDS.3215, g.216301.CDS.3089, g.216301.CDS.734, g.216301.CDS.1797, g.216301.CDS.1781